Citric acid cycle in Helicobacter pylori HLJHP256
Subsystem of AGORA2 Helicobacter pylori HLJHP256, a genome-scale metabolic model of Helicobacter pylori HLJHP256, version 2.01. It holds 15 reactions and 17 genes.
Reactions are grouped by the subsystem they have in other AGORA2 strains.

1. aconitase (half-reaction A, Citrate hydro-lyase), EC 4.2.1.3
   Citrate <=> cis-Aconitate + H2O  (cytoplasm)
   Genes: B441_RS0107565

2. aconitase (half-reaction B, Isocitrate hydro-lyase), EC 4.2.1.3
   cis-Aconitate + H2O <=> Isocitrate  (cytoplasm)
   Genes: B441_RS0107565

3. Isocitrate Dehydrogenase (NADP), EC 1.1.1.42
   Isocitrate + NADP+ => 2-Oxoglutarate + CO2 + NADPH  (cytoplasm)
   Genes: 1214221.3.907_7.peg

4. 2-oxoglutarate synthase (rev), EC 1.2.7.3
   CO2 + Reduced ferredoxin + Succinyl-CoA <=> 2-Oxoglutarate + CoA + Oxidized ferredoxin + H+  (cytoplasm)
   Genes: 1214221.3.100_16.peg or 1214221.3.97_17.peg or 1214221.3.98_15.peg or 1214221.3.99_14.peg

5. Oxaloacetate synthase, reversible, EC 2.3.3.1, 2.3.3.3, 4.1.3.7
   Citrate + CoA + H+ <=> Acetyl-CoA + H2O + Oxaloacetate  (cytoplasm)
   Genes: 1214221.3.906.peg

6. (S)-Malate:FAD oxidoreductase, EC 1.1.5.4
   FAD + L-malate <=> FADH2 + Oxaloacetate  (cytoplasm)
   Genes: WP_000061405.1 or B441_RS0103120

7. ITP oxaloacetate carboxy lyase adding ITP phosphoenolpyruvate forming, irreversible
   ITP(3-) + Oxaloacetate => CO2 + IDP(3-) + Phosphoenolpyruvate  (cytoplasm)
   Genes: B441_RS0107240

8. succinate dehyrdogenase, EC 1.3.99.1
   FADH2 + Ubiquinone-8 <=> FAD + Ubiquinol-8  (cytoplasm)
   Genes: B441_RS0102595 and B441_RS0102600

9. fumarate reductase, EC 1.3.99.1
   Fumarate + Menaquinol 8 => Menaquinone 8 + Succinate  (cytoplasm)
   Genes: 1214221.3.482_25.peg or 1214221.3.483_22.peg

10. Malate dehydrogenase (menaquinone 8 as acceptor), EC 1.1.5.4
   L-malate + Menaquinone 8 => Menaquinol 8 + Oxaloacetate  (cytoplasm)
   Genes: 1214221.3.586_40.peg

11. succinate dehydrogenase, EC 1.3.5.2
   FAD + Succinate <=> FADH2 + Fumarate  (cytoplasm)
   Genes: (unknown gene and B441_RS0102595 and B441_RS0102600) or WP_000706007.1

12. fumarate reductase, EC 1.3.99.1
   2-Demethylmenaquinol 8 + Fumarate => 2-Demethylmenaquinone 8 + Succinate  (cytoplasm)
   Genes: 1214221.3.482_25.peg or 1214221.3.483_22.peg

13. fumarate reductase, EC 1.3.99.1
   Fumarate + Ubiquinol-8 => Ubiquinone-8 + Succinate  (cytoplasm)

14. Fumarase, EC 4.2.1.2
   Fumarate + H2O <=> L-malate  (cytoplasm)
   Genes: 1214221.3.947_36.peg

15. Malate dehydrogenase (ubiquinone 8 as acceptor), EC 1.1.5.4
   L-malate + Ubiquinone-8 => Oxaloacetate + Ubiquinol-8  (cytoplasm)
   Genes: 1214221.3.586_40.peg

Genes: B441_RS0107565, 1214221.3.482_25.peg, 1214221.3.483_22.peg, 1214221.3.947_36.peg, 1214221.3.907_7.peg, WP_000061405.1, B441_RS0103120, 1214221.3.586_40.peg, B441_RS0107240, 1214221.3.906.peg, 1214221.3.100_16.peg, 1214221.3.97_17.peg, 1214221.3.98_15.peg, 1214221.3.99_14.peg, B441_RS0102595, B441_RS0102600, WP_000706007.1